One subsystem of SRR9205747.asm1 (Gibbons-Lab/2021_microbiome_course_data), a genome-scale metabolic model of an organism or community that the file does not name: 3 reactions and 2 genes.
The model file names no subsystems; reactions are grouped by the subsystem or pathway that their identifiers have in BiGG, VMH, KEGG or MetaCyc, so a group may be only a fragment of its pathway.

1. 4 amino 5 hydroxymethyl 2 methylpyrimidine synthetase
   5-amino-1-(5-phospho-D-ribosyl)imidazole + 2 H+ -> 4-Amino-5-hydroxymethyl-2-methylpyrimidine + Glycolaldehyde + Phosphate  (cytosol)
   Genes: k141_77_261
   MetaNetX MNXR95632

2. Thiazole synthesis from xylulose
   L-Cysteine + 1-deoxy-D-xylulose + Oxidized ferredoxin + L-Tyrosine -> 4-Hydroxy-benzyl alcohol + 4-Methyl-5-(2-hydroxyethyl)-thiazole + CO2 + Reduced ferredoxin + H2O + 2 H+ + Ammonium + Pyruvate  (cytosol)
   Genes: k141_77_262
   MetaNetX MNXR104863

3. Thiaminase, EC 3.5.99.2
   H2O + Thiamin -> 4-Amino-5-hydroxymethyl-2-methylpyrimidine + 4-Methyl-5-(2-hydroxyethyl)-thiazole + H+  (cytosol)
   MetaNetX MNXR138876

Genes: k141_77_261, k141_77_262

Subsystem: Thiamine metabolism